Pathway: Metabolic pathways - Streptomyces rutgersensis (part 4 of 8)
KEGG pathway srug01100
Organism: Streptomyces rutgersensis (Prokaryotes > Bacteria > Actinomycetota > Streptomyces)
The steps and any description are KEGG's general ones. This genome's genes are matched to them by orthology.

## Phenylacetate degradation, phenylaxetate => acetyl-CoA/succinyl-CoA (module M00878, partly present)
(5) 3-Oxo-5,6-dehydrosuberyl-CoA semialdehyde <=> 3-Oxo-5,6-dehydrosuberyl-CoA. Reaction R09820. No gene is listed for this step.
(6) 3-Oxo-5,6-dehydrosuberyl-CoA <=> 5-Carboxy-2-pentenoyl-CoA. 3-Oxo-5,6-dehydrosuberyl-CoA + CoA <=> 5-Carboxy-2-pentenoyl-CoA + Acetyl-CoA (R09839, EC 2.3.1.223). Catalysed by 2-(1,2-epoxy-1,2-dihydrophenyl)acetyl-CoA isomerase: F0345_19790.
(7) 5-Carboxy-2-pentenoyl-CoA <=> (3S)-3-Hydroxyadipyl-CoA. 5-Carboxy-2-pentenoyl-CoA + H2O <=> (3S)-3-Hydroxyadipyl-CoA (R06942, EC 4.2.1.17). Catalysed by enoyl-CoA hydratase: F0345_21205; 3-hydroxyacyl-CoA dehydrogenase / enoyl-CoA hydratase / 3-hydroxybutyryl-CoA epimerase: F0345_25690.
(8) (3S)-3-Hydroxyadipyl-CoA <=> 3-Oxoadipyl-CoA. (3S)-3-Hydroxyadipyl-CoA + NAD+ <=> 3-Oxoadipyl-CoA + NADH + H+ (R06941, EC 1.1.1.157, 1.1.1.35). Catalysed by 3-hydroxybutyryl-CoA dehydrogenase: F0345_00965, F0345_04015, F0345_17420, F0345_20815, F0345_25105, F0345_26015; 3-hydroxyacyl-CoA dehydrogenase / enoyl-CoA hydratase / 3-hydroxybutyryl-CoA epimerase: F0345_25690.
(9) 3-Oxoadipyl-CoA <=> Succinyl-CoA. Succinyl-CoA + Acetyl-CoA <=> CoA + 3-Oxoadipyl-CoA (R00829, EC 2.3.1.16). Catalysed by acetyl-CoA acyltransferase: F0345_00640, F0345_00780, F0345_23880.

## Thiamine biosynthesis, prokaryotes, AIR (+ DXP/glycine) => TMP/TPP (module M00895, partly present)
(1) Sulfur-carrier protein <=> Adenylyl-[sulfur-carrier protein]. Reaction R07459. No gene is listed for this step.
(2) Adenylyl-[sulfur-carrier protein] <=> Thiocarboxy-[sulfur-carrier protein]. [Enzyme]-S-sulfanylcysteine + Adenylyl-[sulfur-carrier protein] + Reduced acceptor <=> AMP + Thiocarboxy-[sulfur-carrier protein] + [Enzyme]-cysteine + Acceptor (R07461, EC 2.8.1.4). Catalysed by tRNA uracil 4-sulfurtransferase: thiI (F0345_16145).
(3) New starting compound: Glycine <=> Iminoglycine. Glycine + Oxygen <=> Iminoglycine + Hydrogen peroxide (R07463, EC 1.4.3.19). Catalysed by glycine oxidase: thiO (F0345_06240).
(4) 1-Deoxy-D-xylulose 5-phosphate + Iminoglycine + Thiocarboxy-[sulfur-carrier protein] <=> 2-[(2R,5Z)-2-Carboxy-4-methylthiazol-5(2H)-ylidene]ethyl phosphate. 1-Deoxy-D-xylulose 5-phosphate + Iminoglycine + Thiocarboxy-[sulfur-carrier protein] <=> 2-[(2R,5Z)-2-Carboxy-4-methylthiazol-5(2H)-ylidene]ethyl phosphate + Sulfur-carrier protein + 2 H2O (R10247, EC 2.8.1.10). Catalysed by thiazole synthase: F0345_06250.
(5) 2-[(2R,5Z)-2-Carboxy-4-methylthiazol-5(2H)-ylidene]ethyl phosphate <=> 2-(2-Carboxy-4-methylthiazol-5-yl)ethyl phosphate. Reaction R09977. No gene is listed for this step.
(6) New starting compound: Aminoimidazole ribotide <=> 4-Amino-2-methyl-5-(phosphooxymethyl)pyrimidine. Aminoimidazole ribotide + S-Adenosyl-L-methionine <=> 4-Amino-2-methyl-5-(phosphooxymethyl)pyrimidine + 5'-Deoxyadenosine + L-Methionine + Formate + CO (R03472, EC 4.1.99.17). Catalysed by phosphomethylpyrimidine synthase: thiC (F0345_14385).
(7) 4-Amino-2-methyl-5-(phosphooxymethyl)pyrimidine <=> 4-Amino-5-hydroxymethyl-2-methylpyrimidine diphosphate. ATP + 4-Amino-2-methyl-5-(phosphooxymethyl)pyrimidine <=> ADP + 4-Amino-5-hydroxymethyl-2-methylpyrimidine diphosphate (R04509, EC 2.7.4.7). Catalysed by hydroxymethylpyrimidine/phosphomethylpyrimidine kinase: thiD (F0345_21785).
(8) 4-Amino-5-hydroxymethyl-2-methylpyrimidine diphosphate + 2-(2-Carboxy-4-methylthiazol-5-yl)ethyl phosphate <=> Thiamin monophosphate. 4-Amino-5-hydroxymethyl-2-methylpyrimidine diphosphate + 2-(2-Carboxy-4-methylthiazol-5-yl)ethyl phosphate <=> Thiamin monophosphate + Diphosphate + CO2 (R10712, EC 2.5.1.3). Catalysed by thiamine-phosphate pyrophosphorylase: F0345_06225.
(9) Thiamin monophosphate <=> Thiamin diphosphate. ATP + Thiamin monophosphate <=> ADP + Thiamin diphosphate (R00617, EC 2.7.4.16). Catalysed by thiamine-monophosphate kinase: F0345_21780.

## Shikimate pathway, phosphoenolpyruvate + erythrose-4P => chorismate (module M00022, partly present)
(1) Phosphoenolpyruvate + D-Erythrose 4-phosphate <=> 2-Dehydro-3-deoxy-D-arabino-heptonate 7-phosphate. Phosphoenolpyruvate + D-Erythrose 4-phosphate + H2O <=> 2-Dehydro-3-deoxy-D-arabino-heptonate 7-phosphate + Orthophosphate (R01826, EC 2.5.1.54). Catalysed by 3-deoxy-7-phosphoheptulonate synthase: F0345_06280.
(2) 2-Dehydro-3-deoxy-D-arabino-heptonate 7-phosphate <=> 3-Dehydroquinate. 2-Dehydro-3-deoxy-D-arabino-heptonate 7-phosphate <=> 3-Dehydroquinate + Orthophosphate (R03083, EC 4.2.3.4). Catalysed by 3-dehydroquinate synthase: F0345_03495.
(3) 3-Dehydroquinate <=> 3-Dehydroshikimate. 3-Dehydroquinate <=> 3-Dehydroshikimate + H2O (R03084, EC 4.2.1.10). Catalysed by 3-dehydroquinate dehydratase II: aroQ (F0345_05565).
(4) 3-Dehydroshikimate <=> Shikimate. Reaction R02413. No gene is listed for this step.
(5) Shikimate <=> Shikimate 3-phosphate. ATP + Shikimate <=> ADP + Shikimate 3-phosphate (R02412, EC 2.7.1.71). Catalysed by shikimate kinase: F0345_03500.
(6) Shikimate 3-phosphate <=> 5-O-(1-Carboxyvinyl)-3-phosphoshikimate. Phosphoenolpyruvate + Shikimate 3-phosphate <=> Orthophosphate + 5-O-(1-Carboxyvinyl)-3-phosphoshikimate (R03460, EC 2.5.1.19). Catalysed by 3-phosphoshikimate 1-carboxyvinyltransferase: aroA (F0345_20145).
(7) 5-O-(1-Carboxyvinyl)-3-phosphoshikimate <=> Chorismate. 5-O-(1-Carboxyvinyl)-3-phosphoshikimate <=> Chorismate + Orthophosphate (R01714, EC 4.2.3.5). Catalysed by chorismate synthase: aroC (F0345_03505).

## Tryptophan biosynthesis, chorismate => tryptophan (module M00023, partly present)
(1) Chorismate <=> Anthranilate. Chorismate + Ammonia <=> Anthranilate + Pyruvate + H2O (R00985, EC 4.1.3.27). Catalysed by anthranilate synthase component I: F0345_05920. Alternatively: Chorismate + L-Glutamine <=> Anthranilate + Pyruvate + L-Glutamate (R00986, EC 4.1.3.27). Catalysed by anthranilate synthase component I: F0345_05920.
(2) Anthranilate <=> N-(5-Phospho-D-ribosyl)anthranilate. N-(5-Phospho-D-ribosyl)anthranilate + Diphosphate <=> Anthranilate + 5-Phospho-alpha-D-ribose 1-diphosphate (R01073, EC 2.4.2.18). Catalysed by anthranilate phosphoribosyltransferase: trpD (F0345_06420).
(3) N-(5-Phospho-D-ribosyl)anthranilate <=> 1-(2-Carboxyphenylamino)-1-deoxy-D-ribulose 5-phosphate (R03509, EC 5.3.1.24). Catalysed by phosphoribosyl isomerase A: priA.
(4) 1-(2-Carboxyphenylamino)-1-deoxy-D-ribulose 5-phosphate <=> Indoleglycerol phosphate. 1-(2-Carboxyphenylamino)-1-deoxy-D-ribulose 5-phosphate <=> Indoleglycerol phosphate + CO2 + H2O (R03508, EC 4.1.1.48). Catalysed by indole-3-glycerol phosphate synthase: trpC (F0345_05900).
(5) Indoleglycerol phosphate <=> L-Tryptophan. L-Serine + Indoleglycerol phosphate <=> L-Tryptophan + D-Glyceraldehyde 3-phosphate + H2O (R02722, EC 4.2.1.20). Catalysed by tryptophan synthase alpha chain: F0345_05890, trpA (F0345_25030); tryptophan synthase beta chain: trpB (F0345_05895).

## De novo pyrimidine biosynthesis, glutamine (+ PRPP) => UMP (module M00051, partly present)
(1) L-Glutamine <=> Carbamoyl phosphate. Reaction R00575 (carB, carA), as in step 2 of module M00978.
(2) Carbamoyl phosphate <=> N-Carbamoyl-L-aspartate. Carbamoyl phosphate + L-Aspartate <=> Orthophosphate + N-Carbamoyl-L-aspartate (R01397, EC 2.1.3.2). Catalysed by aspartate carbamoyltransferase catalytic subunit: F0345_03460.
(3) N-Carbamoyl-L-aspartate <=> (S)-Dihydroorotate. (S)-Dihydroorotate + H2O <=> N-Carbamoyl-L-aspartate (R01993, EC 3.5.2.3). Catalysed by dihydroorotase: F0345_03455.
(4) (S)-Dihydroorotate <=> Orotate. (S)-Dihydroorotate + Quinone <=> Orotate + Hydroquinone (R01868, EC 1.3.5.2). Catalysed by dihydroorotate dehydrogenase: F0345_03435.
(5) Orotate + 5-Phospho-alpha-D-ribose 1-diphosphate <=> Orotidine 5'-phosphate. Orotidine 5'-phosphate + Diphosphate <=> Orotate + 5-Phospho-alpha-D-ribose 1-diphosphate (R01870, EC 2.4.2.10). Catalysed by orotate phosphoribosyltransferase: F0345_13300.
(6) Orotidine 5'-phosphate <=> UMP. Orotidine 5'-phosphate <=> UMP + CO2 (R00965, EC 4.1.1.23). Catalysed by orotidine-5'-phosphate decarboxylase: pyrF (F0345_03430).

## F420 biosynthesis, archaea (module M00378, partly present)
(1) 5-Amino-6-(1-D-ribitylamino)uracil <=> 5-Amino-5-(4-hydroxybenzyl)-6-(D-ribitylimino)-5,6-dihydrouracil. 5-Amino-6-(1-D-ribitylamino)uracil + L-Tyrosine + S-Adenosyl-L-methionine <=> 5-Amino-5-(4-hydroxybenzyl)-6-(D-ribitylimino)-5,6-dihydrouracil + Iminoglycine + L-Methionine + 5'-Deoxyadenosine (R12161, EC 2.5.1.147). Catalysed by FO synthase: F0345_17100.
(2) 5-Amino-5-(4-hydroxybenzyl)-6-(D-ribitylimino)-5,6-dihydrouracil <=> 7,8-Didemethyl-8-hydroxy-5-deazariboflavin. 5-Amino-5-(4-hydroxybenzyl)-6-(D-ribitylimino)-5,6-dihydrouracil + S-Adenosyl-L-methionine <=> 7,8-Didemethyl-8-hydroxy-5-deazariboflavin + Ammonia + L-Methionine + 5'-Deoxyadenosine (R12162, EC 4.3.1.32). Catalysed by FO synthase: F0345_17100.
(3) New starting compound: (2S)-2-Phospholactate <=> (2S)-Lactyl-2-diphospho-5'-guanosine. (2S)-2-Phospholactate + GTP <=> (2S)-Lactyl-2-diphospho-5'-guanosine + Diphosphate (R09397, EC 2.7.7.68). Catalysed by 2-phospho-L-lactate/phosphoenolpyruvate guanylyltransferase: cofC (F0345_21750).
(4) (2S)-Lactyl-2-diphospho-5'-guanosine + 7,8-Didemethyl-8-hydroxy-5-deazariboflavin <=> Coenzyme F420-0. 7,8-Didemethyl-8-hydroxy-5-deazariboflavin + (2S)-Lactyl-2-diphospho-5'-guanosine <=> Coenzyme F420-0 + GMP (R09398, EC 2.7.8.28). Catalysed by LPPG:FO 2-phospho-L-lactate transferase: F0345_18625.
(5) Coenzyme F420-0 <=> Coenzyme F420-1. Coenzyme F420-0 + GTP + L-Glutamate <=> Coenzyme F420-1 + GDP + Orthophosphate (R09399, EC 6.3.2.31). Catalysed by dehydro coenzyme F420 reductase / coenzyme F420-0:L-glutamate ligase / coenzyme F420-1:gamma-L-glutamate ligase: F0345_18620.
(6) Coenzyme F420-1 <=> Coenzyme F420. Coenzyme F420-1 + GTP + L-Glutamate <=> Coenzyme F420 + GDP + Orthophosphate (R09400, EC 6.3.2.34). Catalysed by dehydro coenzyme F420 reductase / coenzyme F420-0:L-glutamate ligase / coenzyme F420-1:gamma-L-glutamate ligase: F0345_18620.

## Trans-cinnamate degradation, trans-cinnamate => acetyl-CoA (module M00545, partly present)
(1) trans-Cinnamate <=> cis-3-(3-Carboxyethenyl)-3,5-cyclohexadiene-1,2-diol. trans-Cinnamate + Oxygen + NADH + H+ <=> cis-3-(3-Carboxyethenyl)-3,5-cyclohexadiene-1,2-diol + NAD+ (R06783, EC 1.14.12.19). Catalysed by 3-phenylpropionate/trans-cinnamate dioxygenase ferredoxin reductase component: F0345_06235, F0345_07650; 3-phenylpropionate/trans-cinnamate dioxygenase ferredoxin component: F0345_05420.
(2) cis-3-(3-Carboxyethenyl)-3,5-cyclohexadiene-1,2-diol <=> trans-2,3-Dihydroxycinnamate. Reaction R06785. No gene is listed for this step.
(3) From the substrate of step 1: trans-Cinnamate <=> trans-3-Hydroxycinnamate. Reaction R06781. No gene is listed for this step.
(4) trans-3-Hydroxycinnamate <=> trans-2,3-Dihydroxycinnamate. trans-3-Hydroxycinnamate + Oxygen + NADH + H+ <=> trans-2,3-Dihydroxycinnamate + H2O + NAD+ (R06787, EC 1.14.13.127). Catalysed by 3-(3-hydroxy-phenyl)propionate hydroxylase: F0345_22540.
(5) trans-2,3-Dihydroxycinnamate <=> 2-Hydroxy-6-ketononatrienedioate. Reaction R06788. No gene is listed for this step.
(6) 2-Hydroxy-6-ketononatrienedioate <=> 2-Hydroxy-2,4-pentadienoate. Reaction R06789. No gene is listed for this step.
(7) 2-Hydroxy-2,4-pentadienoate <=> 4-Hydroxy-2-oxopentanoate. 2-Hydroxy-2,4-pentadienoate + H2O <=> 4-Hydroxy-2-oxopentanoate (R02601, EC 4.2.1.80). Catalysed by 2-keto-4-pentenoate hydratase: F0345_00720.
(8) 4-Hydroxy-2-oxopentanoate <=> Acetaldehyde. Acetaldehyde + Pyruvate <=> 4-Hydroxy-2-oxopentanoate (R00750, EC 4.1.3.39). Catalysed by 4-hydroxy 2-oxovalerate aldolase: dmpG (F0345_00815).
(9) Acetaldehyde <=> Acetyl-CoA. Acetaldehyde + CoA + NAD+ <=> Acetyl-CoA + NADH + H+ (R00228, EC 1.2.1.10). Catalysed by acetaldehyde dehydrogenase: F0345_00820.

## NAD biosynthesis, tryptophan => quinolinate => NAD (module M00912, partly present)
(1) L-Tryptophan <=> L-Formylkynurenine. L-Tryptophan + Oxygen <=> L-Formylkynurenine (R00678, EC 1.13.11.11). Catalysed by tryptophan 2,3-dioxygenase: F0345_01270, F0345_13275.
(2) L-Formylkynurenine <=> L-Kynurenine. Reaction R01959. No gene is listed for this step.
(3) L-Kynurenine <=> 3-Hydroxy-L-kynurenine. Reaction R01960. No gene is listed for this step.
(4) 3-Hydroxy-L-kynurenine <=> 3-Hydroxyanthranilate. 3-Hydroxy-L-kynurenine + H2O <=> 3-Hydroxyanthranilate + L-Alanine (R02668, EC 3.7.1.3). Catalysed by kynureninase: kynU (F0345_13270).
(5) 3-Hydroxyanthranilate <=> 2-Amino-3-carboxymuconate semialdehyde. Reaction R02665. No gene is listed for this step.
(6) 2-Amino-3-carboxymuconate semialdehyde <=> Quinolinate. Quinolinate + H2O <=> 2-Amino-3-carboxymuconate semialdehyde (R04293). Non-enzymatic.
(7) Quinolinate <=> Nicotinate D-ribonucleotide. Reaction R03348 (F0345_11915), as in step 3 of module M00115.
(8) Nicotinate D-ribonucleotide <=> Deamino-NAD+. Reaction R03005 (F0345_08135), as in step 4 of module M00115.
(9) Deamino-NAD+ <=> NAD+. Reaction R00257 (F0345_06935), as in step 5 of module M00115.

## Pyrimidine degradation, uracil => beta-alanine, thymine => 3-aminoisobutanoate (module M00046, partly present)
(1) Uracil <=> 5,6-Dihydrouracil. Reaction R00978 or R00977. No gene is listed for this step.
(2) 5,6-Dihydrouracil <=> 3-Ureidopropionate. 5,6-Dihydrouracil + H2O <=> 3-Ureidopropionate (R02269, EC 3.5.2.2). Catalysed by dihydropyrimidinase: hydA (F0345_24975).
(3) 3-Ureidopropionate <=> beta-Alanine. 3-Ureidopropionate + H2O <=> beta-Alanine + CO2 + Ammonia (R00905, EC 3.5.1.6). Catalysed by beta-ureidopropionase: F0345_24970; beta-ureidopropionase / N-carbamoyl-L-amino-acid hydrolase: F0345_18460.
(4) New starting compound: Thymine <=> (R)-5,6-Dihydrothymine. Reaction R01415 or R11026. No gene is listed for this step.
(5) (R)-5,6-Dihydrothymine <=> (R)-3-Ureidoisobutyrate. (R)-5,6-Dihydrothymine + H2O <=> (R)-3-Ureidoisobutyrate (R03055, EC 3.5.2.2). Catalysed by dihydropyrimidinase: hydA.
(6) (R)-3-Ureidoisobutyrate <=> (R)-3-Amino-2-methylpropanoate. (R)-3-Ureidoisobutyrate + H2O <=> (R)-3-Amino-2-methylpropanoate + CO2 + Ammonia (R04666, EC 3.5.1.6). Catalysed by beta-ureidopropionase: F0345_24970; beta-ureidopropionase / N-carbamoyl-L-amino-acid hydrolase: F0345_18460.

## Tyrosine degradation, tyrosine => homogentisate (module M00044, partly present)
(1) L-Tyrosine <=> 3-(4-Hydroxyphenyl)pyruvate. L-Tyrosine + 2-Oxoglutarate <=> 3-(4-Hydroxyphenyl)pyruvate + L-Glutamate (R00734, EC 2.6.1.1, 2.6.1.9). Catalysed by aspartate aminotransferase: F0345_10915; histidinol-phosphate aminotransferase: F0345_05305, F0345_05975, F0345_13170, hisC.
(2) 3-(4-Hydroxyphenyl)pyruvate <=> Homogentisate. 3-(4-Hydroxyphenyl)pyruvate + Oxygen <=> Homogentisate + CO2 (R02521, EC 1.13.11.27). Catalysed by 4-hydroxyphenylpyruvate dioxygenase: hppD (F0345_19150).
(3) Homogentisate <=> 4-Maleylacetoacetate. Homogentisate + Oxygen <=> 4-Maleylacetoacetate (R02519, EC 1.13.11.5). Catalysed by homogentisate 1,2-dioxygenase: F0345_01115, F0345_04640.
(4) 4-Maleylacetoacetate <=> 4-Fumarylacetoacetate. Reaction R03181. No gene is listed for this step.
(5) 4-Fumarylacetoacetate <=> Acetoacetate + Fumarate. Acetoacetate + Fumarate <=> 4-Fumarylacetoacetate + H2O (R01364, EC 3.7.1.2). Catalysed by fumarylacetoacetase: fahA (F0345_01125), fahA (F0345_11150).

## Trehalose biosynthesis, D-glucose-1P => trehalose (module M00565, partly present)
(1) D-Glucose 1-phosphate <=> ADP-glucose. Reaction R00948. No gene is listed for this step.
(2) ADP-glucose <=> Amylose. Reaction R02421. No gene is listed for this step.
(3) Amylose <=> Starch (R02110, EC 2.4.1.18). Catalysed by 1,4-alpha-glucan branching enzyme: glgB (F0345_21135).
(4) Starch <=> Maltodextrin. Starch + n H2O <=> (n+1) Maltodextrin (R11261, EC 3.2.1.68). Catalysed by isoamylase: glgX (F0345_21190), glgX (F0345_24025).
(5) Maltodextrin <=> 1-alpha-D-[(1->4)-alpha-D-Glucosyl](n-1)-alpha-D-glucopyranoside (R01824, EC 5.4.99.15). Catalysed by (1->4)-alpha-D-glucan 1-alpha-D-glucosylmutase: treY (F0345_24020).
(6) 1-alpha-D-[(1->4)-alpha-D-Glucosyl](n-1)-alpha-D-glucopyranoside <=> alpha,alpha-Trehalose. 1-alpha-D-[(1->4)-alpha-D-Glucosyl](n-1)-alpha-D-glucopyranoside + H2O <=> alpha,alpha-Trehalose + Maltodextrin (R11256, EC 3.2.1.141). Catalysed by maltooligosyltrehalose trehalohydrolase: treZ (F0345_24005).

## Fatty acid biosynthesis, initiation (module M00082, partly present)
(1) Acetyl-CoA <=> Malonyl-CoA. ATP + Acetyl-CoA + HCO3- <=> ADP + Orthophosphate + Malonyl-CoA (R00742, EC 6.4.1.2). Catalysed by acetyl-CoA/propionyl-CoA/long-chain acyl-CoA carboxylase, biotin carboxylase, biotin carboxyl carrier protein: F0345_09640.
(2) Malonyl-CoA <=> Malonyl-[acyl-carrier protein]. Malonyl-CoA + Acyl-carrier protein <=> CoA + Malonyl-[acyl-carrier protein] (R01626, EC 2.3.1.39). Catalysed by [acyl-carrier-protein] S-malonyltransferase: F0345_07475.
(3) From the substrate of step 1: Acetyl-CoA <=> Acetyl-[acyl-carrier protein]. Reaction R01624. No gene is listed for this step.
(4) Acetyl-[acyl-carrier protein] + Malonyl-[acyl-carrier protein] <=> Acetoacetyl-[acp]. Acetyl-[acyl-carrier protein] + Malonyl-[acyl-carrier protein] <=> Acetoacetyl-[acp] + CO2 + Acyl-carrier protein (R04355, EC 2.3.1.179). Catalysed by 3-oxoacyl-[acyl-carrier-protein] synthase II: F0345_07490.
* Alternative to steps 3-4: Acetyl-CoA + Malonyl-[acyl-carrier protein] <=> Acetoacetyl-[acp]. Acetyl-CoA + Malonyl-[acyl-carrier protein] <=> Acetoacetyl-[acp] + CoA + CO2 (R10707, EC 2.3.1.180). Catalysed by 3-oxoacyl-[acyl-carrier-protein] synthase III: F0345_00985, fabH (F0345_07480), fabH (F0345_25345).

## Molybdenum cofactor biosynthesis, GTP => molybdenum cofactor (module M00880, partly present)
(1) GTP <=> (8S)-3',8-Cyclo-7,8-dihydroguanosine 5'-triphosphate. GTP + S-Adenosyl-L-methionine + Reduced acceptor <=> (8S)-3',8-Cyclo-7,8-dihydroguanosine 5'-triphosphate + 5'-Deoxyadenosine + L-Methionine + Acceptor (R09394, EC 4.1.99.22). Catalysed by GTP 3',8-cyclase: moaA (F0345_05140).
(2) (8S)-3',8-Cyclo-7,8-dihydroguanosine 5'-triphosphate <=> Precursor Z. (8S)-3',8-Cyclo-7,8-dihydroguanosine 5'-triphosphate + H2O <=> Precursor Z + Diphosphate (R11372, EC 4.6.1.17). Catalysed by cyclic pyranopterin monophosphate synthase: moaC (F0345_17570).
(3) Precursor Z <=> Molybdopterin. Precursor Z + 2 Thiocarboxy-[sulfur-carrier protein] <=> Molybdopterin + 2 Sulfur-carrier protein (R09395, EC 2.8.1.12). Catalysed by molybdopterin synthase catalytic subunit: F0345_20080.
(4) Molybdopterin <=> Adenylated molybdopterin. Reaction R09726. No gene is listed for this step.
(5) Adenylated molybdopterin <=> Molybdoenzyme molybdenum cofactor. Adenylated molybdopterin + Molybdate <=> Molybdoenzyme molybdenum cofactor + AMP + H2O (R09735, EC 2.10.1.1). Catalysed by molybdopterin molybdotransferase: F0345_13885, F0345_17565.

## Ergothioneine biosynthesis, bacteria, histidine => ergothioneine (module M01062, partly present)
(1) L-Glutamate + L-Cysteine <=> gamma-L-Glutamyl-L-cysteine. ATP + L-Glutamate + L-Cysteine <=> ADP + Orthophosphate + gamma-L-Glutamyl-L-cysteine (R00894, EC 6.3.2.2). Catalysed by glutamate---cysteine ligase: egtA (F0345_02135).
(2) New starting compound: L-Histidine <=> Hercynine. L-Histidine + 3 S-Adenosyl-L-methionine + H+ <=> Hercynine + 3 S-Adenosyl-L-homocysteine (R01169, EC 2.1.1.44). Catalysed by L-histidine Nalpha-methyltransferase: egtD (F0345_02150).
(3) gamma-L-Glutamyl-L-cysteine + Hercynine <=> gamma-L-Glutamyl-S-(hercyn-2-yl)-L-cysteine S-oxide. Hercynine + gamma-L-Glutamyl-L-cysteine + Oxygen <=> gamma-L-Glutamyl-S-(hercyn-2-yl)-L-cysteine S-oxide + H2O (R11013, EC 1.14.99.50). Catalysed by gamma-glutamyl hercynylcysteine S-oxide synthase: egtB (F0345_02140).
(4) gamma-L-Glutamyl-S-(hercyn-2-yl)-L-cysteine S-oxide <=> S-(Hercyn-2-yl)-L-cysteine S-oxide. gamma-L-Glutamyl-S-(hercyn-2-yl)-L-cysteine S-oxide + H2O <=> S-(Hercyn-2-yl)-L-cysteine S-oxide + L-Glutamate (R11021, EC 3.5.1.118). Catalysed by gamma-glutamyl hercynylcysteine S-oxide hydrolase: egtC (F0345_02145).
(5) S-(Hercyn-2-yl)-L-cysteine S-oxide <=> Ergothioneine. Reaction R11023. No gene is listed for this step.

## Phenylalanine biosynthesis, chorismate => phenylpyruvate => phenylalanine (module M00024, partly present)
(1) Chorismate <=> Prephenate (R01715, EC 5.4.99.5). Catalysed by chorismate mutase: F0345_05805; chorismate mutase: F0345_10380.
(2) Prephenate <=> Phenylpyruvate. Prephenate <=> Phenylpyruvate + H2O + CO2 (R01373, EC 4.2.1.51). Catalysed by prephenate dehydratase: pheA (F0345_14485).
(3) Phenylpyruvate <=> L-Phenylalanine. L-Phenylalanine + 2-Oxoglutarate <=> Phenylpyruvate + L-Glutamate (R00694, EC 2.6.1.1, 2.6.1.9). Catalysed by aspartate aminotransferase: F0345_10915; histidinol-phosphate aminotransferase: F0345_05305, F0345_05975, F0345_13170, hisC.

## Methionine degradation (module M00035, partly present)
(1) L-Methionine <=> S-Adenosyl-L-methionine. Orthophosphate + Diphosphate + S-Adenosyl-L-methionine <=> ATP + L-Methionine + H2O (R00177, EC 2.5.1.6). Catalysed by S-adenosylmethionine synthetase: F0345_03405.
(2) S-Adenosyl-L-methionine <=> S-Adenosyl-L-homocysteine. Reaction R04858. No gene is listed for this step.
(3) S-Adenosyl-L-homocysteine <=> L-Homocysteine. S-Adenosyl-L-homocysteine + H2O <=> Adenosine + L-Homocysteine (R00192, EC 3.13.2.1). Catalysed by adenosylhomocysteinase: F0345_18695.
(4) L-Serine + L-Homocysteine <=> L-Cystathionine. Reaction R01290 (F0345_18290), as in step 1 of module M00338.

## ADP-LDmanHep biosynthesis, sedoheptulose-7P => ADP-LDmanHep (module M00064, partly present)
(1) Sedoheptulose 7-phosphate <=> D-glycero-beta-D-manno-Heptose 7-phosphate. Reaction R05645. No gene is listed for this step.
(2) D-glycero-beta-D-manno-Heptose 7-phosphate <=> D-glycero-beta-D-manno-Heptose 1,7-bisphosphate. ATP + D-glycero-beta-D-manno-Heptose 7-phosphate <=> ADP + D-glycero-beta-D-manno-Heptose 1,7-bisphosphate (R05646, EC 2.7.1.167). Catalysed by D-beta-D-heptose 7-phosphate kinase / D-beta-D-heptose 1-phosphate adenosyltransferase: rfaE2 (F0345_26095).
(3) D-glycero-beta-D-manno-Heptose 1,7-bisphosphate <=> D-glycero-beta-D-manno-Heptose 1-phosphate. D-glycero-beta-D-manno-Heptose 1,7-bisphosphate + H2O <=> D-glycero-beta-D-manno-Heptose 1-phosphate + Orthophosphate (R05647, EC 3.1.3.82). Catalysed by D-glycero-D-manno-heptose 1,7-bisphosphate phosphatase: F0345_26120.
(4) D-glycero-beta-D-manno-Heptose 1-phosphate <=> ADP-D-glycero-beta-D-manno-heptose. ATP + D-glycero-beta-D-manno-Heptose 1-phosphate <=> Diphosphate + ADP-D-glycero-beta-D-manno-heptose (R05644, EC 2.7.7.70). Catalysed by D-beta-D-heptose 7-phosphate kinase / D-beta-D-heptose 1-phosphate adenosyltransferase: rfaE2; D-glycero-beta-D-manno-heptose 1-phosphate adenylyltransferase: F0345_02475.
(5) ADP-D-glycero-beta-D-manno-heptose <=> ADP-L-glycero-beta-D-manno-heptose. Reaction R05176. No gene is listed for this step.

## C1-unit interconversion, prokaryotes (module M00140, partly present)
(1) Tetrahydrofolate <=> 5,10-Methylenetetrahydrofolate. 5,10-Methylenetetrahydrofolate + Glycine + H2O <=> Tetrahydrofolate + L-Serine (R00945, EC 2.1.2.1). Catalysed by glycine hydroxymethyltransferase: F0345_21285.
(2) 5,10-Methylenetetrahydrofolate <=> 5,10-Methenyltetrahydrofolate. 5,10-Methylenetetrahydrofolate + NADP+ <=> 5,10-Methenyltetrahydrofolate + NADPH (R01220, EC 1.5.1.5). Catalysed by methylenetetrahydrofolate dehydrogenase (NADP+) / methenyltetrahydrofolate cyclohydrolase: F0345_10175.
(3) 5,10-Methenyltetrahydrofolate <=> 10-Formyltetrahydrofolate. 5,10-Methenyltetrahydrofolate + H2O <=> 10-Formyltetrahydrofolate + H+ (R01655, EC 3.5.4.9). Catalysed by methylenetetrahydrofolate dehydrogenase (NADP+) / methenyltetrahydrofolate cyclohydrolase: F0345_10175.
(4) 10-Formyltetrahydrofolate <=> Tetrahydrofolate. Reaction R00943. No gene is listed for this step.

## Histidine degradation, histidine => N-formiminoglutamate => glutamate (module M00045, partly present)
(1) L-Histidine <=> Urocanate. L-Histidine <=> Urocanate + Ammonia (R01168, EC 4.3.1.3). Catalysed by histidine ammonia-lyase: hutH (F0345_09590).
(2) Urocanate <=> 4-Imidazolone-5-propanoate. 4-Imidazolone-5-propanoate <=> Urocanate + H2O (R02914, EC 4.2.1.49). Catalysed by urocanate hydratase: F0345_12445.
(3) 4-Imidazolone-5-propanoate <=> N-Formimino-L-glutamate. 4-Imidazolone-5-propanoate + H2O <=> N-Formimino-L-glutamate (R02288, EC 3.5.2.7). Catalysed by imidazolonepropionase: F0345_18470.
(4) N-Formimino-L-glutamate <=> N-Formyl-L-glutamate. Reaction R02286. No gene is listed for this step.
(5) N-Formyl-L-glutamate <=> L-Glutamate. Reaction R00525. No gene is listed for this step.

## Isoleucine biosynthesis, pyruvate => 2-oxobutanoate (module M00535, partly present)
(1) Pyruvate <=> (R)-2-Methylmalate. Reaction R07399. No gene is listed for this step.
(2) (R)-2-Methylmalate <=> 2-Methylmaleate. (R)-2-Methylmalate <=> 2-Methylmaleate + H2O (R03896, EC 4.2.1.35). Catalysed by 3-isopropylmalate/(R)-2-methylmalate dehydratase large subunit: leuC; 3-isopropylmalate/(R)-2-methylmalate dehydratase small subunit: leuD.
(3) 2-Methylmaleate <=> D-erythro-3-Methylmalate. 2-Methylmaleate + H2O <=> D-erythro-3-Methylmalate (R03898, EC 4.2.1.35). Catalysed by 3-isopropylmalate/(R)-2-methylmalate dehydratase large subunit: leuC; 3-isopropylmalate/(R)-2-methylmalate dehydratase small subunit: leuD.
(4) D-erythro-3-Methylmalate <=> 2-Oxobutanoate. 2-Oxobutanoate + CO2 + NADH + H+ <=> D-erythro-3-Methylmalate + NAD+ (R00994, EC 1.1.1.85). Catalysed by 3-isopropylmalate dehydrogenase: F0345_21540.

## dTDP-L-megosamine biosynthesis (module M00800, partly present)
(1) dTDP-4-oxo-6-deoxy-D-glucose <=> dTDP-3,4-dioxo-2,6-dideoxy-D-glucose. dTDP-4-oxo-6-deoxy-D-glucose <=> dTDP-3,4-dioxo-2,6-dideoxy-D-glucose + H2O (R05518, EC 4.2.1.159). Catalysed by dTDP-4-dehydro-6-deoxy-alpha-D-glucopyranose 2,3-dehydratase: F0345_27430.
(2) dTDP-3,4-dioxo-2,6-dideoxy-D-glucose <=> dTDP-3-amino-2,3,6-trideoxy-4-keto-D-glucose. dTDP-3,4-dioxo-2,6-dideoxy-D-glucose + L-Glutamate <=> dTDP-3-amino-2,3,6-trideoxy-4-keto-D-glucose + 2-Oxoglutarate (R06631, EC 2.6.1.-). Catalysed by dTDP-3-amino-2,3,6-trideoxy-4-keto-D-glucose/dTDP-3-amino-3,4,6-trideoxy-alpha-D-glucose/dTDP-2,6-dideoxy-D-kanosamine transaminase: F0345_27610.
(3) dTDP-3-amino-2,3,6-trideoxy-4-keto-D-glucose <=> dTDP-3-N,N-dimethylamino-2,3,6-trideoxy-4-keto-D-glucose. Reaction R11045. No gene is listed for this step.
(4) dTDP-3-N,N-dimethylamino-2,3,6-trideoxy-4-keto-D-glucose <=> dTDP-3-N,N-dimethylamino-4-oxo-2,3,6-trideoxy-L-allose (R11046, EC 5.1.3.-). Catalysed by 5-epimerase: F0345_27605.
(5) dTDP-3-N,N-dimethylamino-4-oxo-2,3,6-trideoxy-L-allose <=> dTDP-L-megosamine. Reaction R11047. No gene is listed for this step.

## Guanine ribonucleotide degradation, GMP => Urate (module M00959, partly present)
(1) GMP <=> Guanosine. GMP + H2O <=> Guanosine + Orthophosphate (R01227, EC 3.1.3.5). Catalysed by 5'-nucleotidase: F0345_15560; 5'-nucleotidase: F0345_19385.
(2) Guanosine <=> Guanine. Guanosine + Orthophosphate <=> Guanine + alpha-D-Ribose 1-phosphate (R02147, EC 2.4.2.1). Catalysed by purine-nucleoside phosphorylase: F0345_09675; purine-nucleoside/S-methyl-5'-thioadenosine phosphorylase / adenosine deaminase: pgeF.
(3) Guanine <=> Xanthine. Reaction R01676. No gene is listed for this step.
(4) Xanthine <=> Urate. Reaction R02103 (F0345_01180, F0345_24655, F0345_01185, F0345_24650, F0345_01190, F0345_24645), as in step 1 of module M00546.

## Thiamine salvage pathway, HMP/HET => TMP (module M00899, partly present)
(1) 5-(2-Hydroxyethyl)-4-methylthiazole <=> 4-Methyl-5-(2-phosphooxyethyl)thiazole. Reaction R04448. No gene is listed for this step.
(2) New starting compound: 4-Amino-5-hydroxymethyl-2-methylpyrimidine <=> 4-Amino-2-methyl-5-(phosphooxymethyl)pyrimidine. ATP + 4-Amino-5-hydroxymethyl-2-methylpyrimidine <=> ADP + 4-Amino-2-methyl-5-(phosphooxymethyl)pyrimidine (R03471, EC 2.7.1.49). Catalysed by hydroxymethylpyrimidine/phosphomethylpyrimidine kinase: thiD.
(3) 4-Amino-2-methyl-5-(phosphooxymethyl)pyrimidine <=> 4-Amino-5-hydroxymethyl-2-methylpyrimidine diphosphate. Reaction R04509 (thiD), as in step 7 of module M00895.
(4) 4-Amino-5-hydroxymethyl-2-methylpyrimidine diphosphate + 4-Methyl-5-(2-phosphooxyethyl)thiazole <=> Thiamin monophosphate. 4-Amino-5-hydroxymethyl-2-methylpyrimidine diphosphate + 4-Methyl-5-(2-phosphooxyethyl)thiazole <=> Diphosphate + Thiamin monophosphate (R03223, EC 2.5.1.3). Catalysed by thiamine-phosphate pyrophosphorylase: F0345_06225.

## Polyamine biosynthesis, arginine => agmatine => putrescine => spermidine (module M00133, partly present)
(1) L-Arginine <=> Agmatine. L-Arginine <=> Agmatine + CO2 (R00566, EC 4.1.1.19). Catalysed by arginine decarboxylase: F0345_02800.
(2) Agmatine <=> Putrescine. Reaction R01157. No gene is listed for this step.
(3) New starting compound: S-Adenosyl-L-methionine <=> S-Adenosylmethioninamine. Reaction R00178. No gene is listed for this step.
(4) S-Adenosylmethioninamine + Putrescine <=> Spermidine. S-Adenosylmethioninamine + Putrescine <=> 5'-Methylthioadenosine + Spermidine (R01920, EC 2.5.1.16). Catalysed by spermidine synthase: F0345_13315.

## GABA biosynthesis, eukaryotes, putrescine => GABA (module M00135, partly present)
(1) Putrescine <=> N-Acetylputrescine. Reaction R01156. No gene is listed for this step.
(2) N-Acetylputrescine <=> N4-Acetylaminobutanal. N-Acetylputrescine + H2O + Oxygen <=> N4-Acetylaminobutanal + Ammonia + Hydrogen peroxide (R04025, EC 1.4.3.4). Catalysed by monoamine oxidase: F0345_02875.
(3) N4-Acetylaminobutanal <=> 4-Acetamidobutanoate. N4-Acetylaminobutanal + NAD+ + H2O <=> 4-Acetamidobutanoate + NADH + H+ (R05050, EC 1.2.1.3). Catalysed by aldehyde dehydrogenase (NAD+): F0345_09695, F0345_12180.
(4) 4-Acetamidobutanoate <=> 4-Aminobutanoate. Reaction R01987. No gene is listed for this step.

## Glycogen degradation, glycogen => glucose-6P (module M00855, partly present)
(1) Starch <=> D-Glucose 1-phosphate. Starch + Orthophosphate <=> Amylose + D-Glucose 1-phosphate (R02111, EC 2.4.1.1). Catalysed by glycogen phosphorylase: glgP (F0345_21160); 4-alpha-glucanotransferase: malQ (F0345_08505).
(2) D-Glucose 1-phosphate <=> D-Glucose 6-phosphate (R08639, EC 5.4.2.2). Catalysed by phosphoglucomutase: F0345_02500.

## dTDP-L-Rha biosynthesis, Glc-1P => dTDP-L-Rha (module M00793, partly present)
(1) D-Glucose 1-phosphate <=> dTDP-glucose. dTTP + D-Glucose 1-phosphate <=> Diphosphate + dTDP-glucose (R02328, EC 2.7.7.24). Catalysed by glucose-1-phosphate thymidylyltransferase: rfbA (F0345_27445).
(2) dTDP-glucose <=> dTDP-4-oxo-6-deoxy-D-glucose. dTDP-glucose <=> dTDP-4-oxo-6-deoxy-D-glucose + H2O (R06513, EC 4.2.1.46). Catalysed by dTDP-glucose 4,6-dehydratase: F0345_26135, rfbB (F0345_27435).
(3) dTDP-4-oxo-6-deoxy-D-glucose <=> dTDP-4-dehydro-beta-L-rhamnose. Reaction R06514. No gene is listed for this step.
(4) dTDP-4-dehydro-beta-L-rhamnose <=> dTDP-L-rhamnose. Reaction R02777. No gene is listed for this step.

## Zeaxanthin biosynthesis, lycopene => beta-carotene => zeaxanthin (module M01045, partly present)
(1) Lycopene <=> gamma-Carotene (R05341, EC 5.5.1.19). Catalysed by lycopene beta-cyclase: F0345_02020.
(2) gamma-Carotene <=> beta-Carotene (R03824, EC 5.5.1.19). Catalysed by lycopene beta-cyclase: F0345_02020.
(3) beta-Carotene => beta-Cryptoxanthin. Reaction R07558. No gene is listed for this step.
(4) beta-Cryptoxanthin => Zeaxanthin. Reaction R07559. No gene is listed for this step.

## Further reactions
* Acetoacetyl-[acp] <=> (3R)-3-Hydroxybutanoyl-[acyl-carrier protein]. (3R)-3-Hydroxybutanoyl-[acyl-carrier protein] + NADP+ <=> Acetoacetyl-[acp] + NADPH + H+ (R04533, EC 1.1.1.100). Catalysed by 3-oxoacyl-[acyl-carrier protein] reductase: F0345_02685, F0345_02860, fabG (F0345_05115), F0345_05190, F0345_11430.
* Butyryl-[acp] + Malonyl-[acyl-carrier protein] <=> 3-Oxohexanoyl-[acp]. Butyryl-[acp] + Malonyl-[acyl-carrier protein] <=> 3-Oxohexanoyl-[acp] + CO2 + Acyl-carrier protein (R04952, EC 2.3.1.179). Catalysed by 3-oxoacyl-[acyl-carrier-protein] synthase II: F0345_07490.
